GCF_964243965.1 (pascalaldo/bigg_models_data): Glycerolipid metabolism
Organism: an organism or community that the file does not name
3 reactions and 3 genes.
The model file names no subsystems; reactions are grouped by the subsystem or pathway that their identifiers have in BiGG, VMH, KEGG or MetaCyc, so a group may be only a fragment of its pathway.

- D-Glyceraldehyde + H+ + NADPH <-> Glycerol + NADP+ in the cytosol. Alcohol dehydrogenase  glycerol  NADP (EC 1.1.1.2, 1.1.1.21, 1.1.1.372, 1.1.1.72), encoded by CLOINNGCF_964243965_07530.
- ATP + Dihydroxyacetone -> ADP + Dihydroxyacetone phosphate + H+ in the cytosol. Dihydroxyacetone kinase (EC 2.7.1.29), encoded by CLOINNGCF_964243965_15845.
- D-Glyceraldehyde + H2O + NAD+ -> (R)-Glycerate + 2 H+ + NADH in the cytosol. D-Glyceraldehyde dehydrogenase (EC 1.2.1.3), encoded by CLOINNGCF_964243965_08295.

Genes: CLOINNGCF_964243965_07530, CLOINNGCF_964243965_15845, CLOINNGCF_964243965_08295